1287303.0 (lanl/friendlyNets): Carbon fixation in photosynthetic organisms
Organism: Mesorhizobium sp. LSHC432A00
4 reactions and 4 genes.
The model file names no subsystems; reactions are grouped by the subsystem or pathway that their identifiers have in BiGG, VMH, KEGG or MetaCyc, so a group may be only a fragment of its pathway.

reaction | equation | compartment | EC | gene rule | PMID
rxn01334_c0: Sedoheptulose 1,7-bisphosphate D-glyceraldehyde-3-phosphate-lyase | Sedoheptulose 1,7-bisphosphate <-> D-Erythrose4-phosphate + Glycerone-phosphate | cytosol | 4.1.2.-, 4.1.2.13 | ESX33682.1 or ESX34754.1 | -
rxn00785_c0: D-Fructose 6-phosphate:D-glyceraldehyde-3-phosphate glycolaldehyde transferase | D-fructose-6-phosphate + Glyceraldehyde3-phosphate <-> D-Xylulose5-phosphate + D-Erythrose4-phosphate | cytosol | 2.2.1.1 | ESX33686.1 | -
rxn00018_c0: 3-phospho-D-glycerate carboxy-lyase (dimerizing; D-ribulose-1,5-bisphosphate-forming) | D-Ribulose 1,5-bisphosphate + H2O + CO2 <-> 2 H+ + 2 3-Phosphoglycerate | cytosol | 4.1.1.39 | ESX35254.1 | -
rxn15060_c0: D-fructose-6-phosphate D-erythrose-4-phosphate-lyase (adding phosphate, acetyl-phosphate-forming) | Phosphate + 6-O-phosphonato-beta-D-fructofuranose -> H2O + Acetylphosphate + D-Erythrose4-phosphate | cytosol | 4.1.2.22 | - | -

Genes: ESX33682.1, ESX34754.1, ESX35254.1, ESX33686.1